One subsystem of MGYG000313469.gff (ParkinsonLab/ChickenGIT_modeling), a genome-scale metabolic model of an organism or community that the file does not name: 10 reactions and 5 genes.

1. ATP:pyruvate 2-O-phosphotransferase, EC 2.7.1.40
   ADP + H+ + Phosphoenolpyruvate -> ATP + Pyruvate  (cytosol)
   Genes: MGYG000313469_62_8950_7553

2. D-4-Hydroxy-2-oxoglutarate glyoxylate-lyase, EC 4.1.1.112, 4.1.1.3, 7.2.4.2
   (2R)-2-hydroxy-4-oxopentanedioate <-> Pyruvate + Glyoxalate  (cytosol)
   Genes: (MGYG000313469_14_28680_29696 or MGYG000313469_98_3322_2195) and MGYG000313469_98_2131_788

3. GTP:pyruvate 2-O-phosphotransferase, EC 2.7.1.40
   H+ + Phosphoenolpyruvate + GDP -> Pyruvate + GTP  (cytosol)
   Genes: MGYG000313469_62_8950_7553

4. CTP:pyruvate 2-O-phosphotransferase, EC 2.7.1.40
   H+ + Phosphoenolpyruvate + CDP -> Pyruvate + CTP  (cytosol)
   Genes: MGYG000313469_62_8950_7553

5. UTP:pyruvate 2-O-phosphotransferase, EC 2.7.1.40
   H+ + UDP + Phosphoenolpyruvate -> Pyruvate + UTP  (cytosol)
   Genes: MGYG000313469_62_8950_7553

6. ITP:pyruvate 2-O-phosphotransferase, EC 2.7.1.40
   H+ + Phosphoenolpyruvate + IDP -> Pyruvate + ITP  (cytosol)
   Genes: MGYG000313469_62_8950_7553

7. dATP:pyruvate 2-O-phosphotransferase, EC 2.7.1.40
   H+ + Phosphoenolpyruvate + dADP -> Pyruvate + dATP  (cytosol)
   Genes: MGYG000313469_62_8950_7553

8. 2-Phospho-D-glycerate 2,3-phosphomutase, EC 5.4.2.12
   2-Phospho-D-glycerate <-> 3-Phosphoglycerate  (cytosol)
   Genes: MGYG000313469_3_9285_10853

9. dGTP:pyruvate 2-O-phosphotransferase, EC 2.7.1.40
   H+ + Phosphoenolpyruvate + dGDP -> Pyruvate + dGTP  (cytosol)
   Genes: MGYG000313469_62_8950_7553

10. NTP:pyruvate O2-phosphotransferase, EC 2.7.1.40
   H+ + Phosphoenolpyruvate + NDP -> Pyruvate + NTP  (cytosol)
   Genes: MGYG000313469_62_8950_7553

Subsystem: Entner-Doudoroff pathway III (semi-phosphorylative)